# Nitrotoluene degradation - Vibrio vulnificus MO6-24/O
KEGG pathway vvm00633
Organism: Vibrio vulnificus MO6-24/O (Prokaryotes > Bacteria > other Gammaproteobacteria > Vibrio)
The steps and any description are KEGG's general ones. This genome's genes are matched to them by orthology.
Only part of this genome's gene assignments is listed here.
Class: Metabolism > Xenobiotics biodegradation and metabolism

Reactions:
* Trinitrotoluene => 4-Hydroxylamino-2,6-dinitrotoluene. Trinitrotoluene + 2 NADPH + 2 H+ <=> 4-Hydroxylamino-2,6-dinitrotoluene + 2 NADP+ + H2O (R08014, EC 1.-.-.-). Catalysed by nitroreductase / dihydropteridine reductase: VVMO6_04359.
* Trinitrotoluene => 4-Hydroxylamino-2,6-dinitrotoluene. Trinitrotoluene + 2 NADH + 2 H+ <=> 4-Hydroxylamino-2,6-dinitrotoluene + 2 NAD+ + H2O (R08017, EC 1.-.-.-). Catalysed by nitroreductase / dihydropteridine reductase: VVMO6_04359.
* Trinitrotoluene => 2-Hydroxylamino-4,6-dinitrotoluene. Trinitrotoluene + 2 NADH + 2 H+ <=> 2-Hydroxylamino-4,6-dinitrotoluene + 2 NAD+ + H2O (R08042, EC 1.-.-.-). Catalysed by nitroreductase / dihydropteridine reductase: VVMO6_04359.
